One subsystem of B_producta (DriesClose/Validation-PaRMMoSaHN), a genome-scale metabolic model of an organism or community that the file does not name: 3 reactions and 1 gene.

- 2 H2O2 → 2 H2O + O2 in the cytosol. hydrogen-peroxide:hydrogen-peroxide oxidoreductase (EC 1.11.1.6, 1.11.1.21), encoded by OCPOBL_02500.
- H2O2 + Methanol → 2 H2O + Formaldehyde in the cytosol. methanol:hydrogen-peroxide oxidoreductase (EC 1.11.1.6, 1.11.1.21), encoded by OCPOBL_02500.
- 4 O2 + 2 3-Hydroxyanthranilate → 2 H+ + 2 H2O2 + Cinnavalininate + 2 O2- in the cytosol. Hydorogen-peroxide:hydrogen-peroxide oxidoreductase (EC 1.11.1.6, 1.11.1.21), encoded by OCPOBL_02500.

Subsystem: superoxide radicals degradation